45254.7 (emmamglass/ProbioticsAndWomensHealth): Valine, leucine and isoleucine biosynthesis
Organism: Indolivaga capnocytophagoides
17 reactions and 10 genes.
The model file names no subsystems; reactions are grouped by the subsystem or pathway that their identifiers have in BiGG, VMH, KEGG or MetaCyc, so a group may be only a fragment of its pathway.
Identifiers like dys:G7050_15365 are KEGG genes, often of other species, which seem to stand in for this genome's matching genes.

1. Isopropylmalate Isomerase, EC 4.2.1.33
   3-Isopropylmalate <-> H2O + 2-Isopropylmaleate  (cytosol)
   Genes: dys:G7050_15365 or dys:G7050_15360

2. Isopropylmalate Isomerase, EC 4.2.1.33
   2-Isopropylmalate <-> 2-Isopropylmaleate + H2O  (cytosol)
   Genes: dys:G7050_15365 or dys:G7050_15360

3. (2R,3S)-3-isopropylmalate:NAD+ oxidoreductase, EC 1.1.1.85
   NAD + 3-Isopropylmalate <-> 2-isopropyl-3-oxosuccinate + NADH + H+  (cytosol)
   Genes: dys:G7050_15350

4. (R)-citramalate synthase, EC 2.3.1.182
   H2O + Pyruvate + Acetyl-CoA -> CoA + H+ + D-Citramalate  (cytosol)
   Genes: dys:G7050_15355

5. (R)-2-Methylmalate Hydro-Lyase, EC 4.2.1.35
   D-Citramalate <-> H2O + Citraconate  (cytosol)
   Genes: dys:G7050_15365 or dys:G7050_15360

6. 2-methylmaleate hydratase
   Citraconate + H2O <-> D-erythro-3-Methylmalate  (cytosol)
   Genes: dys:G7050_15365 or dys:G7050_15360

7. (2R,3S)-3-methylmalate:NAD+ oxidoreductase, EC 1.1.1.85
   NAD + D-erythro-3-Methylmalate -> NADH + CO2 + 2-Oxobutyrate  (cytosol)
   Genes: dys:G7050_15350

8. Acetolactate Synthase, EC 2.2.1.6
   Pyruvate + H+ + 2-Oxobutyrate <-> CO2 + 2-Aceto-2-hydroxybutanoate  (cytosol)
   Genes: dys:G7050_07855 or dys:G7050_14335 or dys:G7050_07870

9. (S)-2-Aceto-2-hydroxybutanoate:NADP+ oxidoreductase (isomerizing), EC 1.1.1.86, 5.4.99.3
   2-Aceto-2-hydroxybutanoate <-> (R)-3-Hydroxy-3-methyl-2-oxopentanoate  (cytosol)
   Genes: dys:G7050_07845

10. (R)-2,3-Dihydroxy-3-methylpentanoate:NADP+ oxidoreductase, EC 1.1.1.86
   NADP + 2,3-Dihydroxy-3-methylvalerate <-> NADPH + H+ + (R)-3-Hydroxy-3-methyl-2-oxopentanoate  (cytosol)
   Genes: dys:G7050_07845

11. (S)-2-acetolactate pyruvate-lyase (carboxylating), EC 2.2.1.6, 4.1.3.18
   2 Pyruvate + H+ -> CO2 + (2S)-2-hydroxy-2-methyl-3-oxobutanoate  (cytosol)
   Genes: dys:G7050_07855 or dys:G7050_14335 or dys:G7050_07870

12. (R)-2,3-Dihydroxy-3-methylbutanoate:NADP+ oxidoreductase (isomerizing), EC 1.1.1.86
   NADPH + H+ + (2S)-2-hydroxy-2-methyl-3-oxobutanoate <-> NADP + (2R)-2,3-dihydroxy-3-methylbutanoate  (cytosol)
   Genes: dys:G7050_07845

13. (R)-2,3-Dihydroxy-3-methylbutanoate hydro-lyase, EC 4.2.1.9
   (2R)-2,3-dihydroxy-3-methylbutanoate -> H2O + 3-Methyl-2-oxobutanoate  (cytosol)
   Genes: dys:G7050_07880

14. 2-Isopropylmalate Synthase, EC 2.3.3.13, 4.1.3.12
   3-Methyl-2-oxobutanoate + H2O + Acetyl-CoA -> 2-Isopropylmalate + CoA + H+  (cytosol)
   Genes: dys:G7050_15375

15. (S)-2-Acetolactate methylmutase, EC 1.1.1.86, 5.4.99.3
   (2S)-2-hydroxy-2-methyl-3-oxobutanoate <-> 2-Oxo-3-hydroxyisovalerate  (cytosol)
   Genes: dys:G7050_07845

16. (R)-2,3-Dihydroxy-3-methylbutanoate:NADP+ oxidoreductase, EC 1.1.1.86
   NADP + 2,3-Dihydroxy-isovalerate <-> NADPH + H+ + 2-Oxo-3-hydroxyisovalerate  (cytosol)
   Genes: dys:G7050_07845

17. Dihydroxy-Acid Dehydratase, EC 4.2.1.9
   2,3-Dihydroxy-3-methylvalerate -> H2O + 3MOP  (cytosol)
   Genes: dys:G7050_07880

Genes: dys:G7050_15375, dys:G7050_15365, dys:G7050_15360, dys:G7050_15350, dys:G7050_15355, dys:G7050_07855, dys:G7050_14335, dys:G7050_07870, dys:G7050_07880, dys:G7050_07845